Sphingolipid metabolism in Streptococcus mutans TCI 78
Subsystem of AGORA2 Streptococcus mutans TCI 78, a genome-scale metabolic model of Streptococcus mutans TCI 78, version 2.01. It holds 3 reactions and 1 gene.

- N-Acetyl-D-galactosaminyl-1,4-beta-N-acetylneuraminyl-2,3-alpha-D- galactosyl-1,4-beta-D-glucosylceramide + H2O ⇌ N-acetylneuraminate + GA2 in the cytosol. N-Acetyl-D-galactosaminyl-(N-acetylneuraminyl)-D-galactosyl-D-glucosylceramide Hydrolase, encoded by K5C_RS0104400.
- beta-D-Galactosyl-1,4-beta-D-glucosylceramide + N-acetylneuraminate ⇌ alpha-N-acetylneuraminosyl-(2->3)-beta-D-galactosyl-(1->4)-beta-D-glucosylceramide(1-) + H2O in the cytosol. (N-Acetylneuraminyl)-D-galactosyl-D-glucosylceramide hydrolase, encoded by K5C_RS0104400.
- N-acetylneuraminosyl-D-galactosyl-N-acetyl-D-galactosaminyl-(N-acetylneuraminosyl)-D-galactosyl-D-glucosylceramide dianion + H2O → N-acetylneuraminate + ganglioside GM1 in the cytosol. Sialidase, Cytosol (Neu2), encoded by K5C_RS0104400.